One subsystem of 230 (emmaatlls/git_repository_emma), a genome-scale metabolic model of an organism or community that the file does not name: 11 reactions and 12 genes.
The model file names no subsystems; reactions are grouped by the subsystem or pathway that their identifiers have in BiGG, VMH, KEGG or MetaCyc, so a group may be only a fragment of its pathway.

1. 3-deoxy -D-manno-octulosonic -acid 8-phosphate synthase, EC 2.5.1.55
   D-Arabinose 5-phosphate + H2O + Phosphoenolpyruvate → 3-Deoxy-D-manno-octulosonate 8-phosphate + Phosphate  (cytosol)
   Genes: OLAFBI_00086
   Rhea 14053, 14054; KEGG R03254; MetaNetX MNXR141202

2. 3-deoxy-manno-octulosonate-8-phosphatase, EC 3.1.3.45
   H2O + 3-Deoxy-D-manno-octulosonate 8-phosphate → 3-Deoxy-D-manno-2-octulosonate + Phosphate  (cytosol)
   Genes: OLAFBI_00717
   Rhea 11500, 11501; MetaNetX MNXR141191

3. 3-deoxy-manno-octulosonate cytidylyltransferase, EC 2.7.7.38
   CTP + 3-Deoxy-D-manno-2-octulosonate → CMP-3-deoxy-D-manno-octulosonate + Diphosphate  (cytosol)
   Genes: OLAFBI_01444
   Rhea 23448, 23449; MetaNetX MNXR100932

4. 3-deoxy-D-manno-octulosonic acid transferase, EC 2.4.99.12
   CMP-3-deoxy-D-manno-octulosonate + 2,3,2'3'-Tetrakis(beta-hydroxymyristoyl)-D-glucosaminyl-1,6-beta-D-glucosamine 1,4'-bisphosphate → CMP + H+ + KDO-lipid IV(A)  (cytosol)
   Genes: OLAFBI_03797
   Rhea 28066, 28067; KEGG R04658; MetaNetX MNXR101683

5. 3-deoxy-D-manno-octulosonic acid transferase, EC 2.4.99.13
   CMP-3-deoxy-D-manno-octulosonate + KDO-lipid IV(A) → CMP + H+ + KDO(2)-lipid IV(A)  (cytosol)
   Genes: OLAFBI_03797
   Rhea 28062, 28063; KEGG R05074, R06285; MetaNetX MNXR101684

6. UDP-N-acetylglucosamine acyltransferase, EC 2.3.1.129
   (R)-3-Hydroxytetradecanoyl-[acyl-carrier protein] + UDP-N-acetyl-D-glucosamine ⇌ Acyl carrier protein + UDP-3-O-(3-hydroxytetradecanoyl)-N-acetylglucosamine  (cytosol)
   Genes: OLAFBI_00579 or OLAFBI_03174
   KEGG R04567; MetaNetX MNXR105028

7. UDP-3-O-acetylglucosamine deacetylase, EC 3.5.1.108
   H2O + UDP-3-O-(3-hydroxytetradecanoyl)-N-acetylglucosamine → Acetate + UDP-3-O-(3-hydroxytetradecanoyl)-D-glucosamine  (cytosol)
   Rhea 25209, 25210; KEGG R04587; MetaNetX MNXR105110

8. UDP-3-O-(3-hydroxymyristoyl)glucosamine acyltransferase, EC 2.3.1.191
   (R)-3-Hydroxytetradecanoyl-[acyl-carrier protein] + UDP-3-O-(3-hydroxytetradecanoyl)-D-glucosamine → Acyl carrier protein + H+ + UDP-2,3-bis(3-hydroxytetradecanoyl)glucosamine  (cytosol)
   Genes: OLAFBI_00577 or OLAFBI_04718
   KEGG R04550; MetaNetX MNXR105007

9. Lipid A disaccaride synthase, EC 2.4.1.182
   2,3-Bis(3-hydroxytetradecanoyl)-beta-D-glucosaminyl 1-phosphate + UDP-2,3-bis(3-hydroxytetradecanoyl)glucosamine → H+ + Lipid A Disaccharide + UDP  (cytosol)
   Genes: OLAFBI_03478
   Rhea 22668, 22669; KEGG R04606; MetaNetX MNXR101119

10. Tetraacyldisaccharide 4'kinase, EC 2.7.1.130
   ATP + Lipid A Disaccharide → ADP + H+ + 2,3,2'3'-Tetrakis(beta-hydroxymyristoyl)-D-glucosaminyl-1,6-beta-D-glucosamine 1,4'-bisphosphate  (cytosol)
   Genes: OLAFBI_02322
   Rhea 20700, 20701; KEGG R04657; MetaNetX MNXR104762

11. UDP-sugar hydrolase, EC 3.6.1.54
   H2O + UDP-2,3-bis(3-hydroxytetradecanoyl)glucosamine → 2 H+ + 2,3-Bis(3-hydroxytetradecanoyl)-beta-D-glucosaminyl 1-phosphate + UMP  (cytosol)
   Genes: OLAFBI_01521 or OLAFBI_02712
   Rhea 25213, 25214; KEGG R04549; MetaNetX MNXR105170

Genes: OLAFBI_01444, OLAFBI_00717, OLAFBI_00086, OLAFBI_03478, OLAFBI_03797, OLAFBI_02322, OLAFBI_00577, OLAFBI_04718, OLAFBI_00579, OLAFBI_03174, OLAFBI_01521, OLAFBI_02712

Subsystem: Lipopolysaccharide Biosynthesis / Recycling